Glycolysis / Gluconeogenesis in Achromobacter xylosoxidans
Subsystem of Achromobacter xylosoxidans GCA_001813885.1 (cristalzucsd/Achromobacter_xylosoxidans), a genome-scale metabolic model of Achromobacter xylosoxidans. It holds 19 reactions and 24 genes.
The model file names no subsystems; reactions are grouped by the subsystem or pathway that their identifiers have in BiGG, VMH, KEGG or MetaCyc, so a group may be only a fragment of its pathway.

1. Fructose-bisphosphatase (FBP), EC 3.1.3.11
   D-Fructose 1,6-bisphosphate + H2O → Phosphate + D-Fructose 6-phosphate  (cytoplasm)
   Genes: G_OFQ39360__46__1 [OFQ39360.1]
   Rhea 11067, 11065; MetaNetX MNXR99465

2. Glucose-6-phosphate isomerase (PGI), EC 5.3.1.9
   D-Glucose 6-phosphate ⇌ D-Fructose 6-phosphate  (cytoplasm)
   Genes: G_OFQ52306__46__1 [OFQ52306.1] or G_OFQ42991__46__1 [OFQ42991.1]
   MetaNetX MNXR102535

3. Fructose 6-phosphate aldolase (F6PA), EC 4.1.2
   D-Fructose 6-phosphate ⇌ Glyceraldehyde 3-phosphate + Dihydroxyacetone  (cytoplasm)
   Genes: G_OFQ45564__46__1 [OFQ45564.1]
   Rhea 28002, 28003; MetaNetX MNXR99075

4. Fructose-bisphosphate aldolase (FBA), EC 4.1.2.13
   D-Fructose 1,6-bisphosphate ⇌ Dihydroxyacetone phosphate + Glyceraldehyde 3-phosphate  (cytoplasm)
   Genes: G_OFQ43818__46__1 [OFQ43818.1]
   Rhea 14729, 14732; KEGG R01068; MetaNetX MNXR99459

5. Triose-phosphate isomerase (TPI), EC 5.3.1.1
   Dihydroxyacetone phosphate ⇌ Glyceraldehyde 3-phosphate  (cytoplasm)
   Genes: G_OFQ48838__46__1 [OFQ48838.1]
   Rhea 18587, 18588; KEGG R01015; MetaNetX MNXR104918

6. Glyceraldehyde-3-phosphate dehydrogenase (GAPD), EC 1.2.1.12, 1.2.1.59
   NAD+ + Glyceraldehyde 3-phosphate + Phosphate ⇌ 3-Phospho-D-glyceroyl phosphate + H+ + NADH  (cytoplasm)
   Genes: G_OFQ43775__46__1 [OFQ43775.1]
   Rhea 10303, 10300; KEGG R01061; MetaNetX MNXR100040

7. Phosphoglycerate kinase (PGK), EC 2.7.2.3
   3-Phospho-D-glycerate + ATP ⇌ 3-Phospho-D-glyceroyl phosphate + ADP  (cytoplasm)
   Genes: G_OFQ43776__46__1 [OFQ43776.1]
   Rhea 14801, 14804; KEGG R01512; MetaNetX MNXR102538

8. Glucose-1-phosphate adenylyltransferase (GLGC), EC 2.7.7.27
   H+ + ATP + D-Glucose 1-phosphate → ADPglucose + Diphosphate  (cytoplasm)
   Rhea 12122, 12121; KEGG R00948; MetaNetX MNXR100243

9. Glycogen synthase (ADPGlc) (GLCS1), EC 2.4.1.21
   ADPglucose → H+ + ADP + Glycogen  (cytoplasm)
   Genes: G_OFQ49834__46__1 [OFQ49834.1]
   MetaNetX MNXR100223

10. 1,4-alpha-glucan branching enzyme (glycogen -> bglycogen) (GLBRAN2), EC 2.4.1.18
   Glycogen → Branching glycogen  (cytoplasm)
   Genes: G_OFQ49863__46__1 [OFQ49863.1]
   MetaNetX MNXR100155

11. Glycogen debranching enzyme (bglycogen -> glycogen) (GLDBRAN2), EC 2.4.1.18
   Branching glycogen → Glycogen  (cytoplasm)
   Genes: G_OFQ49863__46__1 [OFQ49863.1]
   MetaNetX MNXR100155

12. Glucose-1-phosphatase (G1PP), EC 3.1.3.10
   D-Glucose 1-phosphate + H2O → Phosphate + D-Glucose  (cytoplasm)
   Rhea 19933, 19936; KEGG R00304; MetaNetX MNXR99844

13. Enolase (ENO), EC 4.2.1.11
   D-Glycerate 2-phosphate ⇌ Phosphoenolpyruvate + H2O  (cytoplasm)
   Genes: G_OFQ48516__46__1 [OFQ48516.1] or G_OFQ47978__46__1 [OFQ47978.1]
   Rhea 10166, 10165; KEGG R00658; MetaNetX MNXR97932

14. Pyruvate kinase (PYK), EC 2.7.1.40
   Phosphoenolpyruvate + H+ + ADP → ATP + Pyruvate  (cytoplasm)
   Genes: G_OFQ38865__46__1 [OFQ38865.1]
   Rhea 18160, 18159; KEGG R00200; MetaNetX MNXR103371

15. Phosphoenolpyruvate synthase (PPS), EC 2.7.9.2
   ATP + H2O + Pyruvate → Phosphoenolpyruvate + 2 H+ + Phosphate + AMP  (cytoplasm)
   Genes: G_OFQ45879__46__1 [OFQ45879.1] or G_OFQ37881__46__1 [OFQ37881.1] or G_OFQ44926__46__1 [OFQ44926.1]
   Rhea 11364, 11367; KEGG R00199; MetaNetX MNXR103140

16. Pyruvate dehydrogenase (PDH), EC 1.8.1.4, 1.2.1.51, 1.2.4.1, 2.3.1.12
   NAD+ + Pyruvate + CoA → Acetyl-CoA + NADH + CO2  (cytoplasm)
   Genes: (G_OFQ48603__46__1 [OFQ48603.1] or G_OFQ38449__46__1 [OFQ38449.1] or G_OFQ38449__46__1 [OFQ38449.1] or G_OFQ44753__46__1 [OFQ44753.1] or G_OFQ44753__46__1 [OFQ44753.1]) and G_OFQ44676__46__1 [OFQ44676.1] and G_OFQ44677__46__1 [OFQ44677.1] and G_OFQ44530__46__1 [OFQ44530.1]
   Rhea 28043, 28045; KEGG R00209; MetaNetX MNXR102425

17. Glucose-1-phosphatase (G1PPpp), EC 3.1.3.10
   H2O + D-Glucose 1-phosphate → D-Glucose + Phosphate  (periplasm)
   Rhea 19933, 19936; KEGG R00304; MetaNetX MNXR99844

18. Phosphoglycerate mutase (PGM), EC 5.4.2.1, 5.4.2.11, 5.4.2.12
   D-Glycerate 2-phosphate ⇌ 3-Phospho-D-glycerate  (cytoplasm)
   Genes: G_OFQ41587__46__1 [OFQ41587.1]
   Rhea 15902, 15903; KEGG R01518; MetaNetX MNXR102547

19. Glucose-6-phosphate phosphatase (G6PP), EC 3.1.3.9, 3.1.3.58
   H2O + D-Glucose 6-phosphate → Phosphate + D-Glucose  (cytoplasm)
   Genes: G_OFQ47670__46__1 [OFQ47670.1]
   Rhea 16691, 16689; KEGG R00303; MetaNetX MNXR99912

Genes: G_OFQ39360__46__1, G_OFQ38865__46__1, G_OFQ48516__46__1, G_OFQ47978__46__1, G_OFQ43818__46__1, G_OFQ45879__46__1, G_OFQ37881__46__1, G_OFQ44926__46__1, G_OFQ52306__46__1, G_OFQ42991__46__1, G_OFQ43776__46__1, G_OFQ43775__46__1, G_OFQ41587__46__1, G_OFQ48838__46__1, G_OFQ47670__46__1, G_OFQ49863__46__1, G_OFQ45564__46__1, G_OFQ49834__46__1, G_OFQ48603__46__1, G_OFQ38449__46__1, G_OFQ44753__46__1, G_OFQ44676__46__1, G_OFQ44677__46__1, G_OFQ44530__46__1